One subsystem of BC05_46 (blhansen/GEM_method_review), a genome-scale metabolic model of an organism or community that the file does not name: 5 reactions and 5 genes.
The model file names no subsystems; reactions are grouped by the subsystem or pathway that their identifiers have in BiGG, VMH, KEGG or MetaCyc, so a group may be only a fragment of its pathway.

1. C-14 sterol reductase
   4,4-dimethyl-5alpha-cholesta-8,14,24-trien-3beta-ol + H+ + NADPH(4-) -> 14-demethyllanosterol + NADP(3-)  (endoplasmic reticulum)
   Genes: HGNC:11863

2. lanosterol synthase, EC 5.4.99.7
   (S)-2,3-epoxysqualene -> lanosterol  (endoplasmic reticulum)
   Genes: HGNC:6708

3. mevalonate kinase (atp), EC 2.7.1.36
   ATP(4-) + (R)-mevalonate -> (R)-5-phosphonatomevalonate(3-) + ADP(3-) + H+  (peroxisome)
   Genes: HGNC:7530

4. phosphomevalonate kinase, EC 2.7.4.2
   (R)-5-phosphonatomevalonate(3-) + ATP(4-) -> (R)-5-diphosphomevalonic acid + ADP(3-)  (peroxisome)
   Genes: HGNC:9141

5. diphosphomevalonate decarboxylase, EC 4.1.1.33
   (R)-5-diphosphomevalonic acid + ATP(4-) -> ADP(3-) + CO2 + isopentenyl diphosphate(3-) + phosphate  (peroxisome)
   Genes: HGNC:7529

Genes: HGNC:11863, HGNC:7529, HGNC:6708, HGNC:7530, HGNC:9141

Subsystem: Steroid biosynthesis